Pathway: Starch and sucrose metabolism - Neisseria meningitidis 053442 (serogroup C)
KEGG pathway nmn00500
Organism: Neisseria meningitidis 053442 (serogroup C) (Prokaryotes > Bacteria > Betaproteobacteria > Neisseria)
The steps and any description are KEGG's general ones. This genome's genes are matched to them by orthology.
Class: Metabolism > Carbohydrate metabolism

[Reactions]
  D-Glucose 1-phosphate => UDP-glucose. UTP + D-Glucose 1-phosphate <=> Diphosphate + UDP-glucose (R00289, EC 2.7.7.9). Catalysed by UTP--glucose-1-phosphate uridylyltransferase: galU (NMCC_0586).
  D-Glucose 1-phosphate <=> D-Glucose 6-phosphate (R08639, EC 5.4.2.2). Catalysed by phosphomannomutase / phosphoglucomutase: pgm (NMCC_0756).
  D-Glucose => D-Glucose 6-phosphate. ATP + D-Glucose <=> ADP + D-Glucose 6-phosphate (R00299, EC 2.7.1.2). Catalysed by glucokinase: glk (NMCC_1305).
  beta-D-Glucose 1-phosphate <=> D-Glucose 6-phosphate (R11310, EC 5.4.2.6). Catalysed by beta-phosphoglucomutase: pgmB (NMCC_1752).
  D-Glucose 6-phosphate <=> D-Fructose 6-phosphate (R00771, EC 5.3.1.9). Catalysed by glucose-6-phosphate isomerase: pgi1 (NMCC_1303), pgi2 (NMCC_1809).
  Maltose => D-Glucose + beta-D-Glucose 1-phosphate. Maltose + Orthophosphate <=> D-Glucose + beta-D-Glucose 1-phosphate (R01555, EC 2.4.1.8). Catalysed by maltose phosphorylase: mapA (NMCC_1753).
